One subsystem of Lactobacillus plantarum strain P22 (Tjmoutinho/Lactobacillus), a genome-scale metabolic model of Lactiplantibacillus plantarum: 3 reactions and 1 gene.
The model file names no subsystems; reactions are grouped by the subsystem or pathway that their identifiers have in BiGG, VMH, KEGG or MetaCyc, so a group may be only a fragment of its pathway.

1. L-Isoleucine:2-oxoglutarate aminotransferase, EC 2.6.1.42
   2-Oxoglutarate + L-Isoleucine <-> L-Glutamate + 3MOP  (cytosol)
   Genes: 1590_._325_._peg_._2095

2. L-Valine:2-oxoglutarate aminotransferase, EC 2.6.1.42, 2.6.1.6
   2-Oxoglutarate + L-Valine <-> L-Glutamate + 3-Methyl-2-oxobutanoate  (cytosol)
   Genes: 1590_._325_._peg_._2095

3. L-Leucine:2-oxoglutarate aminotransferase, EC 2.6.1.42, 2.6.1.6, 2.6.1.67
   2-Oxoglutarate + L-Leucine <-> L-Glutamate + 4MOP  (cytosol)
   Genes: 1590_._325_._peg_._2095

Subsystem: Valine, leucine and isoleucine degradation